Model Exported from COBRA Toolbox (emilpaulitz/PCM): Water-water cycle (part 89 of 206)
Organism: an organism or community that the file does not name
4779 reactions and 70 genes.

2058. photosystem II (PSII_h_EXP_2791), EC 1.10.3.9
   2 H2O, water [chloroplast] + 4 H+, proton [chloroplast] + 4 Photon [chloroplast] + 2 Plastoquinone-9 [chloroplast] + 0.00847227 prot_G00024 [chloroplast] + 0.00585607 prot_G00137 [chloroplast] + 0.00852701 prot_G00232 [chloroplast] + 0.0043989 prot_G00284 [chloroplast] + 0.00411388 prot_G00503 [chloroplast] + 0.00354605 prot_G00579 [chloroplast] + 0.0105973 prot_G00800 [chloroplast] + 0.00334461 prot_G00816 [chloroplast] + 0.00721216 prot_G01079 [chloroplast] + 0.0118793 prot_G01589 [chloroplast] + 0.0170967 prot_G01639 [chloroplast] + 0.0033811 prot_G01684 [chloroplast] + 0.0266649 prot_G01698 [chloroplast] + 0.0144323 prot_P56761 [chloroplast] + 0.00342562 prot_P56779 [chloroplast] + 0.00150243 prot_P56781 [chloroplast] + 0.0025454 prot_P56782 [chloroplast] + 0.00239724 prot_P56790 [chloroplast] + 0.00163125 prot_P60129 [chloroplast] + 0.00139477 prot_P61839 [chloroplast] + 0.00161446 prot_P62095 [chloroplast] + 0.00152104 prot_P62100 [chloroplast] + 0.00138054 prot_P62109 [chloroplast] + 0.00172321 prot_P62113 [chloroplast] -> O2, oxygen [chloroplast] + 4 H+, proton [thylakoidLumen] + 2 Plastoquinol-9 [chloroplast]
   Genes: ATTanz_1_CG10300 and ATTanz_1_CG10540 and ATTanz_1_CG10930 and ATTanz_1_CG11570 and ATTanz_1_1G15490 and ATTanz_1_1G42390 and ATTanz_1_1G59910 and ATTanz_1_1G70640 and ATTanz_1_2G14190 and ATTanz_1_2G29960 and ATTanz_1_3G30260 and ATTanz_1_3G46540 and ATTanz_1_4G28350 and AtCg00070 and AtCg00080 and AtCg00220 and AtCg00270 and AtCg00300 and AtCg00550 and AtCg00560 and AtCg00570 and AtCg00580 and AtCg00690 and AtCg00700

2059. photosystem II (PSII_h_EXP_2792), EC 1.10.3.9
   2 H2O, water [chloroplast] + 4 H+, proton [chloroplast] + 4 Photon [chloroplast] + 2 Plastoquinone-9 [chloroplast] + 0.00847227 prot_G00024 [chloroplast] + 0.00585607 prot_G00137 [chloroplast] + 0.00852701 prot_G00232 [chloroplast] + 0.0043989 prot_G00284 [chloroplast] + 0.00411388 prot_G00503 [chloroplast] + 0.00354605 prot_G00579 [chloroplast] + 0.0105973 prot_G00800 [chloroplast] + 0.00334461 prot_G00816 [chloroplast] + 0.00721216 prot_G01079 [chloroplast] + 0.0118793 prot_G01589 [chloroplast] + 0.0033811 prot_G01664 [chloroplast] + 0.0167511 prot_G01767 [chloroplast] + 0.014829 prot_G01779 [chloroplast] + 0.0144323 prot_P56761 [chloroplast] + 0.00342562 prot_P56779 [chloroplast] + 0.00150243 prot_P56781 [chloroplast] + 0.0025454 prot_P56782 [chloroplast] + 0.00239724 prot_P56790 [chloroplast] + 0.00163125 prot_P60129 [chloroplast] + 0.00139477 prot_P61839 [chloroplast] + 0.00161446 prot_P62095 [chloroplast] + 0.00152104 prot_P62100 [chloroplast] + 0.00138054 prot_P62109 [chloroplast] + 0.00172321 prot_P62113 [chloroplast] -> O2, oxygen [chloroplast] + 4 H+, proton [thylakoidLumen] + 2 Plastoquinol-9 [chloroplast]
   Genes: ATTanz_1_CG10300 and ATTanz_1_CG10430 and ATTanz_1_CG11260 and ATTanz_1_CG11350 and ATTanz_1_1G15490 and ATTanz_1_1G42390 and ATTanz_1_1G59910 and ATTanz_1_1G70640 and ATTanz_1_2G14190 and ATTanz_1_2G29960 and ATTanz_1_3G30260 and ATTanz_1_3G46540 and ATTanz_1_4G28350 and AtCg00070 and AtCg00080 and AtCg00220 and AtCg00270 and AtCg00300 and AtCg00550 and AtCg00560 and AtCg00570 and AtCg00580 and AtCg00690 and AtCg00700

2060. photosystem II (PSII_h_EXP_2793), EC 1.10.3.9
   2 H2O, water [chloroplast] + 4 H+, proton [chloroplast] + 4 Photon [chloroplast] + 2 Plastoquinone-9 [chloroplast] + 0.00847227 prot_G00024 [chloroplast] + 0.00585607 prot_G00137 [chloroplast] + 0.00852701 prot_G00232 [chloroplast] + 0.0043989 prot_G00284 [chloroplast] + 0.00411388 prot_G00503 [chloroplast] + 0.00354605 prot_G00579 [chloroplast] + 0.0105973 prot_G00800 [chloroplast] + 0.00334461 prot_G00816 [chloroplast] + 0.00721216 prot_G01079 [chloroplast] + 0.0118793 prot_G01589 [chloroplast] + 0.0170967 prot_G01673 [chloroplast] + 0.0033811 prot_G01765 [chloroplast] + 0.014829 prot_G01779 [chloroplast] + 0.0144323 prot_P56761 [chloroplast] + 0.00342562 prot_P56779 [chloroplast] + 0.00150243 prot_P56781 [chloroplast] + 0.0025454 prot_P56782 [chloroplast] + 0.00239724 prot_P56790 [chloroplast] + 0.00163125 prot_P60129 [chloroplast] + 0.00139477 prot_P61839 [chloroplast] + 0.00161446 prot_P62095 [chloroplast] + 0.00152104 prot_P62100 [chloroplast] + 0.00138054 prot_P62109 [chloroplast] + 0.00172321 prot_P62113 [chloroplast] -> O2, oxygen [chloroplast] + 4 H+, proton [thylakoidLumen] + 2 Plastoquinol-9 [chloroplast]
   Genes: ATTanz_1_CG10300 and ATTanz_1_CG10430 and ATTanz_1_CG11250 and ATTanz_1_CG11360 and ATTanz_1_1G15490 and ATTanz_1_1G42390 and ATTanz_1_1G59910 and ATTanz_1_1G70640 and ATTanz_1_2G14190 and ATTanz_1_2G29960 and ATTanz_1_3G30260 and ATTanz_1_3G46540 and ATTanz_1_4G28350 and AtCg00070 and AtCg00080 and AtCg00220 and AtCg00270 and AtCg00300 and AtCg00550 and AtCg00560 and AtCg00570 and AtCg00580 and AtCg00690 and AtCg00700

2061. photosystem II (PSII_h_EXP_2794), EC 1.10.3.9
   2 H2O, water [chloroplast] + 4 H+, proton [chloroplast] + 4 Photon [chloroplast] + 2 Plastoquinone-9 [chloroplast] + 0.00847227 prot_G00024 [chloroplast] + 0.00585607 prot_G00137 [chloroplast] + 0.00852701 prot_G00232 [chloroplast] + 0.0043989 prot_G00284 [chloroplast] + 0.00411388 prot_G00503 [chloroplast] + 0.00354605 prot_G00579 [chloroplast] + 0.0105973 prot_G00800 [chloroplast] + 0.00334461 prot_G00816 [chloroplast] + 0.00721216 prot_G01079 [chloroplast] + 0.0118793 prot_G01589 [chloroplast] + 0.0170967 prot_G01731 [chloroplast] + 0.0033811 prot_G01740 [chloroplast] + 0.014829 prot_G01779 [chloroplast] + 0.0144323 prot_P56761 [chloroplast] + 0.00342562 prot_P56779 [chloroplast] + 0.00150243 prot_P56781 [chloroplast] + 0.0025454 prot_P56782 [chloroplast] + 0.00239724 prot_P56790 [chloroplast] + 0.00163125 prot_P60129 [chloroplast] + 0.00139477 prot_P61839 [chloroplast] + 0.00161446 prot_P62095 [chloroplast] + 0.00152104 prot_P62100 [chloroplast] + 0.00138054 prot_P62109 [chloroplast] + 0.00172321 prot_P62113 [chloroplast] -> O2, oxygen [chloroplast] + 4 H+, proton [thylakoidLumen] + 2 Plastoquinol-9 [chloroplast]
   Genes: ATTanz_1_CG10300 and ATTanz_1_CG10430 and ATTanz_1_CG11160 and ATTanz_1_CG11450 and ATTanz_1_1G15490 and ATTanz_1_1G42390 and ATTanz_1_1G59910 and ATTanz_1_1G70640 and ATTanz_1_2G14190 and ATTanz_1_2G29960 and ATTanz_1_3G30260 and ATTanz_1_3G46540 and ATTanz_1_4G28350 and AtCg00070 and AtCg00080 and AtCg00220 and AtCg00270 and AtCg00300 and AtCg00550 and AtCg00560 and AtCg00570 and AtCg00580 and AtCg00690 and AtCg00700

2062. photosystem II (PSII_h_EXP_2795), EC 1.10.3.9
   2 H2O, water [chloroplast] + 4 H+, proton [chloroplast] + 4 Photon [chloroplast] + 2 Plastoquinone-9 [chloroplast] + 0.00847227 prot_G00024 [chloroplast] + 0.00585607 prot_G00137 [chloroplast] + 0.00852701 prot_G00232 [chloroplast] + 0.0043989 prot_G00284 [chloroplast] + 0.00411388 prot_G00503 [chloroplast] + 0.00354605 prot_G00579 [chloroplast] + 0.0105973 prot_G00800 [chloroplast] + 0.00334461 prot_G00816 [chloroplast] + 0.00721216 prot_G01079 [chloroplast] + 0.0118793 prot_G01589 [chloroplast] + 0.0170967 prot_G01717 [chloroplast] + 0.0033811 prot_G01722 [chloroplast] + 0.014829 prot_G01779 [chloroplast] + 0.0144323 prot_P56761 [chloroplast] + 0.00342562 prot_P56779 [chloroplast] + 0.00150243 prot_P56781 [chloroplast] + 0.0025454 prot_P56782 [chloroplast] + 0.00239724 prot_P56790 [chloroplast] + 0.00163125 prot_P60129 [chloroplast] + 0.00139477 prot_P61839 [chloroplast] + 0.00161446 prot_P62095 [chloroplast] + 0.00152104 prot_P62100 [chloroplast] + 0.00138054 prot_P62109 [chloroplast] + 0.00172321 prot_P62113 [chloroplast] -> O2, oxygen [chloroplast] + 4 H+, proton [thylakoidLumen] + 2 Plastoquinol-9 [chloroplast]
   Genes: ATTanz_1_CG10300 and ATTanz_1_CG10430 and ATTanz_1_CG11150 and ATTanz_1_CG11460 and ATTanz_1_1G15490 and ATTanz_1_1G42390 and ATTanz_1_1G59910 and ATTanz_1_1G70640 and ATTanz_1_2G14190 and ATTanz_1_2G29960 and ATTanz_1_3G30260 and ATTanz_1_3G46540 and ATTanz_1_4G28350 and AtCg00070 and AtCg00080 and AtCg00220 and AtCg00270 and AtCg00300 and AtCg00550 and AtCg00560 and AtCg00570 and AtCg00580 and AtCg00690 and AtCg00700

2063. photosystem II (PSII_h_EXP_2796), EC 1.10.3.9
   2 H2O, water [chloroplast] + 4 H+, proton [chloroplast] + 4 Photon [chloroplast] + 2 Plastoquinone-9 [chloroplast] + 0.00847227 prot_G00024 [chloroplast] + 0.00585607 prot_G00137 [chloroplast] + 0.00852701 prot_G00232 [chloroplast] + 0.0043989 prot_G00284 [chloroplast] + 0.00411388 prot_G00503 [chloroplast] + 0.00354605 prot_G00579 [chloroplast] + 0.0105973 prot_G00800 [chloroplast] + 0.00334461 prot_G00816 [chloroplast] + 0.00721216 prot_G01079 [chloroplast] + 0.0033811 prot_G01664 [chloroplast] + 0.0266649 prot_G01698 [chloroplast] + 0.0118793 prot_G01706 [chloroplast] + 0.0167511 prot_G01767 [chloroplast] + 0.0144323 prot_P56761 [chloroplast] + 0.00342562 prot_P56779 [chloroplast] + 0.00150243 prot_P56781 [chloroplast] + 0.0025454 prot_P56782 [chloroplast] + 0.00239724 prot_P56790 [chloroplast] + 0.00163125 prot_P60129 [chloroplast] + 0.00139477 prot_P61839 [chloroplast] + 0.00161446 prot_P62095 [chloroplast] + 0.00152104 prot_P62100 [chloroplast] + 0.00138054 prot_P62109 [chloroplast] + 0.00172321 prot_P62113 [chloroplast] -> O2, oxygen [chloroplast] + 4 H+, proton [thylakoidLumen] + 2 Plastoquinol-9 [chloroplast]
   Genes: ATTanz_1_CG10190 and ATTanz_1_CG10540 and ATTanz_1_CG11260 and ATTanz_1_CG11350 and ATTanz_1_1G15490 and ATTanz_1_1G42390 and ATTanz_1_1G59910 and ATTanz_1_1G70640 and ATTanz_1_2G14190 and ATTanz_1_2G29960 and ATTanz_1_3G30260 and ATTanz_1_3G46540 and ATTanz_1_4G28350 and AtCg00070 and AtCg00080 and AtCg00220 and AtCg00270 and AtCg00300 and AtCg00550 and AtCg00560 and AtCg00570 and AtCg00580 and AtCg00690 and AtCg00700

2064. photosystem II (PSII_h_EXP_2797), EC 1.10.3.9
   2 H2O, water [chloroplast] + 4 H+, proton [chloroplast] + 4 Photon [chloroplast] + 2 Plastoquinone-9 [chloroplast] + 0.00847227 prot_G00024 [chloroplast] + 0.00585607 prot_G00137 [chloroplast] + 0.00852701 prot_G00232 [chloroplast] + 0.0043989 prot_G00284 [chloroplast] + 0.00411388 prot_G00503 [chloroplast] + 0.00354605 prot_G00579 [chloroplast] + 0.0105973 prot_G00800 [chloroplast] + 0.00334461 prot_G00816 [chloroplast] + 0.00721216 prot_G01079 [chloroplast] + 0.0170967 prot_G01673 [chloroplast] + 0.0266649 prot_G01698 [chloroplast] + 0.0118793 prot_G01706 [chloroplast] + 0.0033811 prot_G01765 [chloroplast] + 0.0144323 prot_P56761 [chloroplast] + 0.00342562 prot_P56779 [chloroplast] + 0.00150243 prot_P56781 [chloroplast] + 0.0025454 prot_P56782 [chloroplast] + 0.00239724 prot_P56790 [chloroplast] + 0.00163125 prot_P60129 [chloroplast] + 0.00139477 prot_P61839 [chloroplast] + 0.00161446 prot_P62095 [chloroplast] + 0.00152104 prot_P62100 [chloroplast] + 0.00138054 prot_P62109 [chloroplast] + 0.00172321 prot_P62113 [chloroplast] -> O2, oxygen [chloroplast] + 4 H+, proton [thylakoidLumen] + 2 Plastoquinol-9 [chloroplast]
   Genes: ATTanz_1_CG10190 and ATTanz_1_CG10540 and ATTanz_1_CG11250 and ATTanz_1_CG11360 and ATTanz_1_1G15490 and ATTanz_1_1G42390 and ATTanz_1_1G59910 and ATTanz_1_1G70640 and ATTanz_1_2G14190 and ATTanz_1_2G29960 and ATTanz_1_3G30260 and ATTanz_1_3G46540 and ATTanz_1_4G28350 and AtCg00070 and AtCg00080 and AtCg00220 and AtCg00270 and AtCg00300 and AtCg00550 and AtCg00560 and AtCg00570 and AtCg00580 and AtCg00690 and AtCg00700

2065. photosystem II (PSII_h_EXP_2798), EC 1.10.3.9
   2 H2O, water [chloroplast] + 4 H+, proton [chloroplast] + 4 Photon [chloroplast] + 2 Plastoquinone-9 [chloroplast] + 0.00847227 prot_G00024 [chloroplast] + 0.00585607 prot_G00137 [chloroplast] + 0.00852701 prot_G00232 [chloroplast] + 0.0043989 prot_G00284 [chloroplast] + 0.00411388 prot_G00503 [chloroplast] + 0.00354605 prot_G00579 [chloroplast] + 0.0105973 prot_G00800 [chloroplast] + 0.00334461 prot_G00816 [chloroplast] + 0.00721216 prot_G01079 [chloroplast] + 0.0266649 prot_G01698 [chloroplast] + 0.0118793 prot_G01706 [chloroplast] + 0.0170967 prot_G01731 [chloroplast] + 0.0033811 prot_G01740 [chloroplast] + 0.0144323 prot_P56761 [chloroplast] + 0.00342562 prot_P56779 [chloroplast] + 0.00150243 prot_P56781 [chloroplast] + 0.0025454 prot_P56782 [chloroplast] + 0.00239724 prot_P56790 [chloroplast] + 0.00163125 prot_P60129 [chloroplast] + 0.00139477 prot_P61839 [chloroplast] + 0.00161446 prot_P62095 [chloroplast] + 0.00152104 prot_P62100 [chloroplast] + 0.00138054 prot_P62109 [chloroplast] + 0.00172321 prot_P62113 [chloroplast] -> O2, oxygen [chloroplast] + 4 H+, proton [thylakoidLumen] + 2 Plastoquinol-9 [chloroplast]
   Genes: ATTanz_1_CG10190 and ATTanz_1_CG10540 and ATTanz_1_CG11160 and ATTanz_1_CG11450 and ATTanz_1_1G15490 and ATTanz_1_1G42390 and ATTanz_1_1G59910 and ATTanz_1_1G70640 and ATTanz_1_2G14190 and ATTanz_1_2G29960 and ATTanz_1_3G30260 and ATTanz_1_3G46540 and ATTanz_1_4G28350 and AtCg00070 and AtCg00080 and AtCg00220 and AtCg00270 and AtCg00300 and AtCg00550 and AtCg00560 and AtCg00570 and AtCg00580 and AtCg00690 and AtCg00700

2066. photosystem II (PSII_h_EXP_2799), EC 1.10.3.9
   2 H2O, water [chloroplast] + 4 H+, proton [chloroplast] + 4 Photon [chloroplast] + 2 Plastoquinone-9 [chloroplast] + 0.00847227 prot_G00024 [chloroplast] + 0.00585607 prot_G00137 [chloroplast] + 0.00852701 prot_G00232 [chloroplast] + 0.0043989 prot_G00284 [chloroplast] + 0.00411388 prot_G00503 [chloroplast] + 0.00354605 prot_G00579 [chloroplast] + 0.0105973 prot_G00800 [chloroplast] + 0.00334461 prot_G00816 [chloroplast] + 0.00721216 prot_G01079 [chloroplast] + 0.0266649 prot_G01698 [chloroplast] + 0.0118793 prot_G01706 [chloroplast] + 0.0170967 prot_G01717 [chloroplast] + 0.0033811 prot_G01722 [chloroplast] + 0.0144323 prot_P56761 [chloroplast] + 0.00342562 prot_P56779 [chloroplast] + 0.00150243 prot_P56781 [chloroplast] + 0.0025454 prot_P56782 [chloroplast] + 0.00239724 prot_P56790 [chloroplast] + 0.00163125 prot_P60129 [chloroplast] + 0.00139477 prot_P61839 [chloroplast] + 0.00161446 prot_P62095 [chloroplast] + 0.00152104 prot_P62100 [chloroplast] + 0.00138054 prot_P62109 [chloroplast] + 0.00172321 prot_P62113 [chloroplast] -> O2, oxygen [chloroplast] + 4 H+, proton [thylakoidLumen] + 2 Plastoquinol-9 [chloroplast]
   Genes: ATTanz_1_CG10190 and ATTanz_1_CG10540 and ATTanz_1_CG11150 and ATTanz_1_CG11460 and ATTanz_1_1G15490 and ATTanz_1_1G42390 and ATTanz_1_1G59910 and ATTanz_1_1G70640 and ATTanz_1_2G14190 and ATTanz_1_2G29960 and ATTanz_1_3G30260 and ATTanz_1_3G46540 and ATTanz_1_4G28350 and AtCg00070 and AtCg00080 and AtCg00220 and AtCg00270 and AtCg00300 and AtCg00550 and AtCg00560 and AtCg00570 and AtCg00580 and AtCg00690 and AtCg00700

2067. photosystem II (PSII_h_EXP_28), EC 1.10.3.9
   2 H2O, water [chloroplast] + 4 H+, proton [chloroplast] + 4 Photon [chloroplast] + 2 Plastoquinone-9 [chloroplast] + 0.00847227 prot_G00024 [chloroplast] + 0.00585607 prot_G00137 [chloroplast] + 0.00852701 prot_G00232 [chloroplast] + 0.0043989 prot_G00284 [chloroplast] + 0.00411388 prot_G00503 [chloroplast] + 0.00354605 prot_G00579 [chloroplast] + 0.00334461 prot_G00816 [chloroplast] + 0.00721216 prot_G01079 [chloroplast] + 0.0106338 prot_G01365 [chloroplast] + 0.0170967 prot_G01673 [chloroplast] + 0.0266649 prot_G01698 [chloroplast] + 0.0033811 prot_G01722 [chloroplast] + 0.0118793 prot_G01761 [chloroplast] + 0.0144323 prot_P56761 [chloroplast] + 0.00342562 prot_P56779 [chloroplast] + 0.00150243 prot_P56781 [chloroplast] + 0.0025454 prot_P56782 [chloroplast] + 0.00239724 prot_P56790 [chloroplast] + 0.00163125 prot_P60129 [chloroplast] + 0.00139477 prot_P61839 [chloroplast] + 0.00161446 prot_P62095 [chloroplast] + 0.00152104 prot_P62100 [chloroplast] + 0.00138054 prot_P62109 [chloroplast] + 0.00172321 prot_P62113 [chloroplast] -> O2, oxygen [chloroplast] + 4 H+, proton [thylakoidLumen] + 2 Plastoquinol-9 [chloroplast]
   Genes: ATTanz_1_CG10540 and ATTanz_1_CG11250 and ATTanz_1_CG11460 and ATTanz_1_CG12230 and ATTanz_1_1G15490 and ATTanz_1_1G42390 and ATTanz_1_1G59910 and ATTanz_1_1G70640 and ATTanz_1_2G14190 and ATTanz_1_2G29960 and ATTanz_1_3G30260 and ATTanz_1_4G28350 and ATTanz_1_5G66040 and AtCg00070 and AtCg00080 and AtCg00220 and AtCg00270 and AtCg00300 and AtCg00550 and AtCg00560 and AtCg00570 and AtCg00580 and AtCg00690 and AtCg00700

2068. photosystem II (PSII_h_EXP_280), EC 1.10.3.9
   2 H2O, water [chloroplast] + 4 H+, proton [chloroplast] + 4 Photon [chloroplast] + 2 Plastoquinone-9 [chloroplast] + 0.00847227 prot_G00024 [chloroplast] + 0.00585607 prot_G00137 [chloroplast] + 0.00852701 prot_G00232 [chloroplast] + 0.0043989 prot_G00284 [chloroplast] + 0.00411388 prot_G00503 [chloroplast] + 0.00354605 prot_G00579 [chloroplast] + 0.00334461 prot_G00816 [chloroplast] + 0.00721216 prot_G01079 [chloroplast] + 0.0106338 prot_G01365 [chloroplast] + 0.0106965 prot_G01588 [chloroplast] + 0.0266649 prot_G01696 [chloroplast] + 0.0170967 prot_G01731 [chloroplast] + 0.0033811 prot_G01740 [chloroplast] + 0.0144323 prot_P56761 [chloroplast] + 0.00342562 prot_P56779 [chloroplast] + 0.00150243 prot_P56781 [chloroplast] + 0.0025454 prot_P56782 [chloroplast] + 0.00239724 prot_P56790 [chloroplast] + 0.00163125 prot_P60129 [chloroplast] + 0.00139477 prot_P61839 [chloroplast] + 0.00161446 prot_P62095 [chloroplast] + 0.00152104 prot_P62100 [chloroplast] + 0.00138054 prot_P62109 [chloroplast] + 0.00172321 prot_P62113 [chloroplast] -> O2, oxygen [chloroplast] + 4 H+, proton [thylakoidLumen] + 2 Plastoquinol-9 [chloroplast]
   Genes: ATTanz_1_CG10360 and ATTanz_1_CG10590 and ATTanz_1_CG11160 and ATTanz_1_CG11450 and ATTanz_1_1G15490 and ATTanz_1_1G42390 and ATTanz_1_1G59910 and ATTanz_1_1G70640 and ATTanz_1_2G14190 and ATTanz_1_2G29960 and ATTanz_1_3G30260 and ATTanz_1_4G28350 and ATTanz_1_5G66040 and AtCg00070 and AtCg00080 and AtCg00220 and AtCg00270 and AtCg00300 and AtCg00550 and AtCg00560 and AtCg00570 and AtCg00580 and AtCg00690 and AtCg00700

2069. photosystem II (PSII_h_EXP_2800), EC 1.10.3.9
   2 H2O, water [chloroplast] + 4 H+, proton [chloroplast] + 4 Photon [chloroplast] + 2 Plastoquinone-9 [chloroplast] + 0.00847227 prot_G00024 [chloroplast] + 0.00585607 prot_G00137 [chloroplast] + 0.00852701 prot_G00232 [chloroplast] + 0.0043989 prot_G00284 [chloroplast] + 0.00411388 prot_G00503 [chloroplast] + 0.00354605 prot_G00579 [chloroplast] + 0.0105973 prot_G00800 [chloroplast] + 0.00334461 prot_G00816 [chloroplast] + 0.00721216 prot_G01079 [chloroplast] + 0.0033811 prot_G01684 [chloroplast] + 0.0118793 prot_G01706 [chloroplast] + 0.0170967 prot_G01717 [chloroplast] + 0.014829 prot_G01779 [chloroplast] + 0.0144323 prot_P56761 [chloroplast] + 0.00342562 prot_P56779 [chloroplast] + 0.00150243 prot_P56781 [chloroplast] + 0.0025454 prot_P56782 [chloroplast] + 0.00239724 prot_P56790 [chloroplast] + 0.00163125 prot_P60129 [chloroplast] + 0.00139477 prot_P61839 [chloroplast] + 0.00161446 prot_P62095 [chloroplast] + 0.00152104 prot_P62100 [chloroplast] + 0.00138054 prot_P62109 [chloroplast] + 0.00172321 prot_P62113 [chloroplast] -> O2, oxygen [chloroplast] + 4 H+, proton [thylakoidLumen] + 2 Plastoquinol-9 [chloroplast]
   Genes: ATTanz_1_CG10190 and ATTanz_1_CG10430 and ATTanz_1_CG11150 and ATTanz_1_CG11570 and ATTanz_1_1G15490 and ATTanz_1_1G42390 and ATTanz_1_1G59910 and ATTanz_1_1G70640 and ATTanz_1_2G14190 and ATTanz_1_2G29960 and ATTanz_1_3G30260 and ATTanz_1_3G46540 and ATTanz_1_4G28350 and AtCg00070 and AtCg00080 and AtCg00220 and AtCg00270 and AtCg00300 and AtCg00550 and AtCg00560 and AtCg00570 and AtCg00580 and AtCg00690 and AtCg00700

2070. photosystem II (PSII_h_EXP_2801), EC 1.10.3.9
   2 H2O, water [chloroplast] + 4 H+, proton [chloroplast] + 4 Photon [chloroplast] + 2 Plastoquinone-9 [chloroplast] + 0.00847227 prot_G00024 [chloroplast] + 0.00585607 prot_G00137 [chloroplast] + 0.00852701 prot_G00232 [chloroplast] + 0.0043989 prot_G00284 [chloroplast] + 0.00411388 prot_G00503 [chloroplast] + 0.00354605 prot_G00579 [chloroplast] + 0.0105973 prot_G00800 [chloroplast] + 0.00334461 prot_G00816 [chloroplast] + 0.00721216 prot_G01079 [chloroplast] + 0.0266649 prot_G01696 [chloroplast] + 0.0118793 prot_G01726 [chloroplast] + 0.0033811 prot_G01765 [chloroplast] + 0.0167511 prot_G01767 [chloroplast] + 0.0144323 prot_P56761 [chloroplast] + 0.00342562 prot_P56779 [chloroplast] + 0.00150243 prot_P56781 [chloroplast] + 0.0025454 prot_P56782 [chloroplast] + 0.00239724 prot_P56790 [chloroplast] + 0.00163125 prot_P60129 [chloroplast] + 0.00139477 prot_P61839 [chloroplast] + 0.00161446 prot_P62095 [chloroplast] + 0.00152104 prot_P62100 [chloroplast] + 0.00138054 prot_P62109 [chloroplast] + 0.00172321 prot_P62113 [chloroplast] -> O2, oxygen [chloroplast] + 4 H+, proton [thylakoidLumen] + 2 Plastoquinol-9 [chloroplast]
   Genes: ATTanz_1_CG10040 and ATTanz_1_CG10590 and ATTanz_1_CG11350 and ATTanz_1_CG11360 and ATTanz_1_1G15490 and ATTanz_1_1G42390 and ATTanz_1_1G59910 and ATTanz_1_1G70640 and ATTanz_1_2G14190 and ATTanz_1_2G29960 and ATTanz_1_3G30260 and ATTanz_1_3G46540 and ATTanz_1_4G28350 and AtCg00070 and AtCg00080 and AtCg00220 and AtCg00270 and AtCg00300 and AtCg00550 and AtCg00560 and AtCg00570 and AtCg00580 and AtCg00690 and AtCg00700

2071. photosystem II (PSII_h_EXP_2802), EC 1.10.3.9
   2 H2O, water [chloroplast] + 4 H+, proton [chloroplast] + 4 Photon [chloroplast] + 2 Plastoquinone-9 [chloroplast] + 0.00847227 prot_G00024 [chloroplast] + 0.00585607 prot_G00137 [chloroplast] + 0.00852701 prot_G00232 [chloroplast] + 0.0043989 prot_G00284 [chloroplast] + 0.00411388 prot_G00503 [chloroplast] + 0.00354605 prot_G00579 [chloroplast] + 0.0105973 prot_G00800 [chloroplast] + 0.00334461 prot_G00816 [chloroplast] + 0.00721216 prot_G01079 [chloroplast] + 0.0033811 prot_G01664 [chloroplast] + 0.0266649 prot_G01696 [chloroplast] + 0.0118793 prot_G01726 [chloroplast] + 0.0170967 prot_G01731 [chloroplast] + 0.0144323 prot_P56761 [chloroplast] + 0.00342562 prot_P56779 [chloroplast] + 0.00150243 prot_P56781 [chloroplast] + 0.0025454 prot_P56782 [chloroplast] + 0.00239724 prot_P56790 [chloroplast] + 0.00163125 prot_P60129 [chloroplast] + 0.00139477 prot_P61839 [chloroplast] + 0.00161446 prot_P62095 [chloroplast] + 0.00152104 prot_P62100 [chloroplast] + 0.00138054 prot_P62109 [chloroplast] + 0.00172321 prot_P62113 [chloroplast] -> O2, oxygen [chloroplast] + 4 H+, proton [thylakoidLumen] + 2 Plastoquinol-9 [chloroplast]
   Genes: ATTanz_1_CG10040 and ATTanz_1_CG10590 and ATTanz_1_CG11260 and ATTanz_1_CG11450 and ATTanz_1_1G15490 and ATTanz_1_1G42390 and ATTanz_1_1G59910 and ATTanz_1_1G70640 and ATTanz_1_2G14190 and ATTanz_1_2G29960 and ATTanz_1_3G30260 and ATTanz_1_3G46540 and ATTanz_1_4G28350 and AtCg00070 and AtCg00080 and AtCg00220 and AtCg00270 and AtCg00300 and AtCg00550 and AtCg00560 and AtCg00570 and AtCg00580 and AtCg00690 and AtCg00700

2072. photosystem II (PSII_h_EXP_2803), EC 1.10.3.9
   2 H2O, water [chloroplast] + 4 H+, proton [chloroplast] + 4 Photon [chloroplast] + 2 Plastoquinone-9 [chloroplast] + 0.00847227 prot_G00024 [chloroplast] + 0.00585607 prot_G00137 [chloroplast] + 0.00852701 prot_G00232 [chloroplast] + 0.0043989 prot_G00284 [chloroplast] + 0.00411388 prot_G00503 [chloroplast] + 0.00354605 prot_G00579 [chloroplast] + 0.0105973 prot_G00800 [chloroplast] + 0.00334461 prot_G00816 [chloroplast] + 0.00721216 prot_G01079 [chloroplast] + 0.0170967 prot_G01673 [chloroplast] + 0.0266649 prot_G01696 [chloroplast] + 0.0033811 prot_G01722 [chloroplast] + 0.0118793 prot_G01726 [chloroplast] + 0.0144323 prot_P56761 [chloroplast] + 0.00342562 prot_P56779 [chloroplast] + 0.00150243 prot_P56781 [chloroplast] + 0.0025454 prot_P56782 [chloroplast] + 0.00239724 prot_P56790 [chloroplast] + 0.00163125 prot_P60129 [chloroplast] + 0.00139477 prot_P61839 [chloroplast] + 0.00161446 prot_P62095 [chloroplast] + 0.00152104 prot_P62100 [chloroplast] + 0.00138054 prot_P62109 [chloroplast] + 0.00172321 prot_P62113 [chloroplast] -> O2, oxygen [chloroplast] + 4 H+, proton [thylakoidLumen] + 2 Plastoquinol-9 [chloroplast]
   Genes: ATTanz_1_CG10040 and ATTanz_1_CG10590 and ATTanz_1_CG11250 and ATTanz_1_CG11460 and ATTanz_1_1G15490 and ATTanz_1_1G42390 and ATTanz_1_1G59910 and ATTanz_1_1G70640 and ATTanz_1_2G14190 and ATTanz_1_2G29960 and ATTanz_1_3G30260 and ATTanz_1_3G46540 and ATTanz_1_4G28350 and AtCg00070 and AtCg00080 and AtCg00220 and AtCg00270 and AtCg00300 and AtCg00550 and AtCg00560 and AtCg00570 and AtCg00580 and AtCg00690 and AtCg00700

2073. photosystem II (PSII_h_EXP_2804), EC 1.10.3.9
   2 H2O, water [chloroplast] + 4 H+, proton [chloroplast] + 4 Photon [chloroplast] + 2 Plastoquinone-9 [chloroplast] + 0.00847227 prot_G00024 [chloroplast] + 0.00585607 prot_G00137 [chloroplast] + 0.00852701 prot_G00232 [chloroplast] + 0.0043989 prot_G00284 [chloroplast] + 0.00411388 prot_G00503 [chloroplast] + 0.00354605 prot_G00579 [chloroplast] + 0.0105973 prot_G00800 [chloroplast] + 0.00334461 prot_G00816 [chloroplast] + 0.00721216 prot_G01079 [chloroplast] + 0.0118793 prot_G01589 [chloroplast] + 0.0033811 prot_G01636 [chloroplast] + 0.0266649 prot_G01698 [chloroplast] + 0.0170967 prot_G01731 [chloroplast] + 0.0144323 prot_P56761 [chloroplast] + 0.00342562 prot_P56779 [chloroplast] + 0.00150243 prot_P56781 [chloroplast] + 0.0025454 prot_P56782 [chloroplast] + 0.00239724 prot_P56790 [chloroplast] + 0.00163125 prot_P60129 [chloroplast] + 0.00139477 prot_P61839 [chloroplast] + 0.00161446 prot_P62095 [chloroplast] + 0.00152104 prot_P62100 [chloroplast] + 0.00138054 prot_P62109 [chloroplast] + 0.00172321 prot_P62113 [chloroplast] -> O2, oxygen [chloroplast] + 4 H+, proton [thylakoidLumen] + 2 Plastoquinol-9 [chloroplast]
   Genes: ATTanz_1_CG10300 and ATTanz_1_CG10540 and ATTanz_1_CG11040 and ATTanz_1_CG11450 and ATTanz_1_1G15490 and ATTanz_1_1G42390 and ATTanz_1_1G59910 and ATTanz_1_1G70640 and ATTanz_1_2G14190 and ATTanz_1_2G29960 and ATTanz_1_3G30260 and ATTanz_1_3G46540 and ATTanz_1_4G28350 and AtCg00070 and AtCg00080 and AtCg00220 and AtCg00270 and AtCg00300 and AtCg00550 and AtCg00560 and AtCg00570 and AtCg00580 and AtCg00690 and AtCg00700

2074. photosystem II (PSII_h_EXP_2805), EC 1.10.3.9
   2 H2O, water [chloroplast] + 4 H+, proton [chloroplast] + 4 Photon [chloroplast] + 2 Plastoquinone-9 [chloroplast] + 0.00847227 prot_G00024 [chloroplast] + 0.00585607 prot_G00137 [chloroplast] + 0.00852701 prot_G00232 [chloroplast] + 0.0043989 prot_G00284 [chloroplast] + 0.00411388 prot_G00503 [chloroplast] + 0.00354605 prot_G00579 [chloroplast] + 0.0105973 prot_G00800 [chloroplast] + 0.00334461 prot_G00816 [chloroplast] + 0.00721216 prot_G01079 [chloroplast] + 0.0118793 prot_G01589 [chloroplast] + 0.0170967 prot_G01601 [chloroplast] + 0.0266649 prot_G01698 [chloroplast] + 0.0033811 prot_G01722 [chloroplast] + 0.0144323 prot_P56761 [chloroplast] + 0.00342562 prot_P56779 [chloroplast] + 0.00150243 prot_P56781 [chloroplast] + 0.0025454 prot_P56782 [chloroplast] + 0.00239724 prot_P56790 [chloroplast] + 0.00163125 prot_P60129 [chloroplast] + 0.00139477 prot_P61839 [chloroplast] + 0.00161446 prot_P62095 [chloroplast] + 0.00152104 prot_P62100 [chloroplast] + 0.00138054 prot_P62109 [chloroplast] + 0.00172321 prot_P62113 [chloroplast] -> O2, oxygen [chloroplast] + 4 H+, proton [thylakoidLumen] + 2 Plastoquinol-9 [chloroplast]
   Genes: ATTanz_1_CG10300 and ATTanz_1_CG10540 and ATTanz_1_CG11030 and ATTanz_1_CG11460 and ATTanz_1_1G15490 and ATTanz_1_1G42390 and ATTanz_1_1G59910 and ATTanz_1_1G70640 and ATTanz_1_2G14190 and ATTanz_1_2G29960 and ATTanz_1_3G30260 and ATTanz_1_3G46540 and ATTanz_1_4G28350 and AtCg00070 and AtCg00080 and AtCg00220 and AtCg00270 and AtCg00300 and AtCg00550 and AtCg00560 and AtCg00570 and AtCg00580 and AtCg00690 and AtCg00700

2075. photosystem II (PSII_h_EXP_2806), EC 1.10.3.9
   2 H2O, water [chloroplast] + 4 H+, proton [chloroplast] + 4 Photon [chloroplast] + 2 Plastoquinone-9 [chloroplast] + 0.00847227 prot_G00024 [chloroplast] + 0.00585607 prot_G00137 [chloroplast] + 0.00852701 prot_G00232 [chloroplast] + 0.0043989 prot_G00284 [chloroplast] + 0.00411388 prot_G00503 [chloroplast] + 0.00354605 prot_G00579 [chloroplast] + 0.0105973 prot_G00800 [chloroplast] + 0.00334461 prot_G00816 [chloroplast] + 0.00721216 prot_G01079 [chloroplast] + 0.0118793 prot_G01589 [chloroplast] + 0.0170967 prot_G01601 [chloroplast] + 0.0033811 prot_G01684 [chloroplast] + 0.014829 prot_G01779 [chloroplast] + 0.0144323 prot_P56761 [chloroplast] + 0.00342562 prot_P56779 [chloroplast] + 0.00150243 prot_P56781 [chloroplast] + 0.0025454 prot_P56782 [chloroplast] + 0.00239724 prot_P56790 [chloroplast] + 0.00163125 prot_P60129 [chloroplast] + 0.00139477 prot_P61839 [chloroplast] + 0.00161446 prot_P62095 [chloroplast] + 0.00152104 prot_P62100 [chloroplast] + 0.00138054 prot_P62109 [chloroplast] + 0.00172321 prot_P62113 [chloroplast] -> O2, oxygen [chloroplast] + 4 H+, proton [thylakoidLumen] + 2 Plastoquinol-9 [chloroplast]
   Genes: ATTanz_1_CG10300 and ATTanz_1_CG10430 and ATTanz_1_CG11030 and ATTanz_1_CG11570 and ATTanz_1_1G15490 and ATTanz_1_1G42390 and ATTanz_1_1G59910 and ATTanz_1_1G70640 and ATTanz_1_2G14190 and ATTanz_1_2G29960 and ATTanz_1_3G30260 and ATTanz_1_3G46540 and ATTanz_1_4G28350 and AtCg00070 and AtCg00080 and AtCg00220 and AtCg00270 and AtCg00300 and AtCg00550 and AtCg00560 and AtCg00570 and AtCg00580 and AtCg00690 and AtCg00700

2076. photosystem II (PSII_h_EXP_2807), EC 1.10.3.9
   2 H2O, water [chloroplast] + 4 H+, proton [chloroplast] + 4 Photon [chloroplast] + 2 Plastoquinone-9 [chloroplast] + 0.00847227 prot_G00024 [chloroplast] + 0.00585607 prot_G00137 [chloroplast] + 0.00852701 prot_G00232 [chloroplast] + 0.0043989 prot_G00284 [chloroplast] + 0.00411388 prot_G00503 [chloroplast] + 0.00354605 prot_G00579 [chloroplast] + 0.0105973 prot_G00800 [chloroplast] + 0.00334461 prot_G00816 [chloroplast] + 0.00721216 prot_G01079 [chloroplast] + 0.0170967 prot_G01601 [chloroplast] + 0.0033811 prot_G01684 [chloroplast] + 0.0266649 prot_G01698 [chloroplast] + 0.0118793 prot_G01706 [chloroplast] + 0.0144323 prot_P56761 [chloroplast] + 0.00342562 prot_P56779 [chloroplast] + 0.00150243 prot_P56781 [chloroplast] + 0.0025454 prot_P56782 [chloroplast] + 0.00239724 prot_P56790 [chloroplast] + 0.00163125 prot_P60129 [chloroplast] + 0.00139477 prot_P61839 [chloroplast] + 0.00161446 prot_P62095 [chloroplast] + 0.00152104 prot_P62100 [chloroplast] + 0.00138054 prot_P62109 [chloroplast] + 0.00172321 prot_P62113 [chloroplast] -> O2, oxygen [chloroplast] + 4 H+, proton [thylakoidLumen] + 2 Plastoquinol-9 [chloroplast]
   Genes: ATTanz_1_CG10190 and ATTanz_1_CG10540 and ATTanz_1_CG11030 and ATTanz_1_CG11570 and ATTanz_1_1G15490 and ATTanz_1_1G42390 and ATTanz_1_1G59910 and ATTanz_1_1G70640 and ATTanz_1_2G14190 and ATTanz_1_2G29960 and ATTanz_1_3G30260 and ATTanz_1_3G46540 and ATTanz_1_4G28350 and AtCg00070 and AtCg00080 and AtCg00220 and AtCg00270 and AtCg00300 and AtCg00550 and AtCg00560 and AtCg00570 and AtCg00580 and AtCg00690 and AtCg00700

2077. photosystem II (PSII_h_EXP_2808), EC 1.10.3.9
   2 H2O, water [chloroplast] + 4 H+, proton [chloroplast] + 4 Photon [chloroplast] + 2 Plastoquinone-9 [chloroplast] + 0.00847227 prot_G00024 [chloroplast] + 0.00585607 prot_G00137 [chloroplast] + 0.00852701 prot_G00232 [chloroplast] + 0.0043989 prot_G00284 [chloroplast] + 0.00411388 prot_G00503 [chloroplast] + 0.00354605 prot_G00579 [chloroplast] + 0.0105973 prot_G00800 [chloroplast] + 0.00334461 prot_G00816 [chloroplast] + 0.00721216 prot_G01079 [chloroplast] + 0.0118793 prot_G01706 [chloroplast] + 0.0033811 prot_G01765 [chloroplast] + 0.0167511 prot_G01767 [chloroplast] + 0.014829 prot_G01779 [chloroplast] + 0.0144323 prot_P56761 [chloroplast] + 0.00342562 prot_P56779 [chloroplast] + 0.00150243 prot_P56781 [chloroplast] + 0.0025454 prot_P56782 [chloroplast] + 0.00239724 prot_P56790 [chloroplast] + 0.00163125 prot_P60129 [chloroplast] + 0.00139477 prot_P61839 [chloroplast] + 0.00161446 prot_P62095 [chloroplast] + 0.00152104 prot_P62100 [chloroplast] + 0.00138054 prot_P62109 [chloroplast] + 0.00172321 prot_P62113 [chloroplast] -> O2, oxygen [chloroplast] + 4 H+, proton [thylakoidLumen] + 2 Plastoquinol-9 [chloroplast]
   Genes: ATTanz_1_CG10190 and ATTanz_1_CG10430 and ATTanz_1_CG11350 and ATTanz_1_CG11360 and ATTanz_1_1G15490 and ATTanz_1_1G42390 and ATTanz_1_1G59910 and ATTanz_1_1G70640 and ATTanz_1_2G14190 and ATTanz_1_2G29960 and ATTanz_1_3G30260 and ATTanz_1_3G46540 and ATTanz_1_4G28350 and AtCg00070 and AtCg00080 and AtCg00220 and AtCg00270 and AtCg00300 and AtCg00550 and AtCg00560 and AtCg00570 and AtCg00580 and AtCg00690 and AtCg00700

2078. photosystem II (PSII_h_EXP_2809), EC 1.10.3.9
   2 H2O, water [chloroplast] + 4 H+, proton [chloroplast] + 4 Photon [chloroplast] + 2 Plastoquinone-9 [chloroplast] + 0.00847227 prot_G00024 [chloroplast] + 0.00585607 prot_G00137 [chloroplast] + 0.00852701 prot_G00232 [chloroplast] + 0.0043989 prot_G00284 [chloroplast] + 0.00411388 prot_G00503 [chloroplast] + 0.00354605 prot_G00579 [chloroplast] + 0.0105973 prot_G00800 [chloroplast] + 0.00334461 prot_G00816 [chloroplast] + 0.00721216 prot_G01079 [chloroplast] + 0.0033811 prot_G01664 [chloroplast] + 0.0118793 prot_G01706 [chloroplast] + 0.0170967 prot_G01731 [chloroplast] + 0.014829 prot_G01779 [chloroplast] + 0.0144323 prot_P56761 [chloroplast] + 0.00342562 prot_P56779 [chloroplast] + 0.00150243 prot_P56781 [chloroplast] + 0.0025454 prot_P56782 [chloroplast] + 0.00239724 prot_P56790 [chloroplast] + 0.00163125 prot_P60129 [chloroplast] + 0.00139477 prot_P61839 [chloroplast] + 0.00161446 prot_P62095 [chloroplast] + 0.00152104 prot_P62100 [chloroplast] + 0.00138054 prot_P62109 [chloroplast] + 0.00172321 prot_P62113 [chloroplast] -> O2, oxygen [chloroplast] + 4 H+, proton [thylakoidLumen] + 2 Plastoquinol-9 [chloroplast]
   Genes: ATTanz_1_CG10190 and ATTanz_1_CG10430 and ATTanz_1_CG11260 and ATTanz_1_CG11450 and ATTanz_1_1G15490 and ATTanz_1_1G42390 and ATTanz_1_1G59910 and ATTanz_1_1G70640 and ATTanz_1_2G14190 and ATTanz_1_2G29960 and ATTanz_1_3G30260 and ATTanz_1_3G46540 and ATTanz_1_4G28350 and AtCg00070 and AtCg00080 and AtCg00220 and AtCg00270 and AtCg00300 and AtCg00550 and AtCg00560 and AtCg00570 and AtCg00580 and AtCg00690 and AtCg00700

2079. photosystem II (PSII_h_EXP_281), EC 1.10.3.9
   2 H2O, water [chloroplast] + 4 H+, proton [chloroplast] + 4 Photon [chloroplast] + 2 Plastoquinone-9 [chloroplast] + 0.00847227 prot_G00024 [chloroplast] + 0.00585607 prot_G00137 [chloroplast] + 0.00852701 prot_G00232 [chloroplast] + 0.0043989 prot_G00284 [chloroplast] + 0.00411388 prot_G00503 [chloroplast] + 0.00354605 prot_G00579 [chloroplast] + 0.00334461 prot_G00816 [chloroplast] + 0.00721216 prot_G01079 [chloroplast] + 0.0106338 prot_G01365 [chloroplast] + 0.0106965 prot_G01588 [chloroplast] + 0.0266649 prot_G01696 [chloroplast] + 0.0170967 prot_G01717 [chloroplast] + 0.0033811 prot_G01722 [chloroplast] + 0.0144323 prot_P56761 [chloroplast] + 0.00342562 prot_P56779 [chloroplast] + 0.00150243 prot_P56781 [chloroplast] + 0.0025454 prot_P56782 [chloroplast] + 0.00239724 prot_P56790 [chloroplast] + 0.00163125 prot_P60129 [chloroplast] + 0.00139477 prot_P61839 [chloroplast] + 0.00161446 prot_P62095 [chloroplast] + 0.00152104 prot_P62100 [chloroplast] + 0.00138054 prot_P62109 [chloroplast] + 0.00172321 prot_P62113 [chloroplast] -> O2, oxygen [chloroplast] + 4 H+, proton [thylakoidLumen] + 2 Plastoquinol-9 [chloroplast]
   Genes: ATTanz_1_CG10360 and ATTanz_1_CG10590 and ATTanz_1_CG11150 and ATTanz_1_CG11460 and ATTanz_1_1G15490 and ATTanz_1_1G42390 and ATTanz_1_1G59910 and ATTanz_1_1G70640 and ATTanz_1_2G14190 and ATTanz_1_2G29960 and ATTanz_1_3G30260 and ATTanz_1_4G28350 and ATTanz_1_5G66040 and AtCg00070 and AtCg00080 and AtCg00220 and AtCg00270 and AtCg00300 and AtCg00550 and AtCg00560 and AtCg00570 and AtCg00580 and AtCg00690 and AtCg00700

2080. photosystem II (PSII_h_EXP_2810), EC 1.10.3.9
   2 H2O, water [chloroplast] + 4 H+, proton [chloroplast] + 4 Photon [chloroplast] + 2 Plastoquinone-9 [chloroplast] + 0.00847227 prot_G00024 [chloroplast] + 0.00585607 prot_G00137 [chloroplast] + 0.00852701 prot_G00232 [chloroplast] + 0.0043989 prot_G00284 [chloroplast] + 0.00411388 prot_G00503 [chloroplast] + 0.00354605 prot_G00579 [chloroplast] + 0.0105973 prot_G00800 [chloroplast] + 0.00334461 prot_G00816 [chloroplast] + 0.00721216 prot_G01079 [chloroplast] + 0.0170967 prot_G01673 [chloroplast] + 0.0118793 prot_G01706 [chloroplast] + 0.0033811 prot_G01722 [chloroplast] + 0.014829 prot_G01779 [chloroplast] + 0.0144323 prot_P56761 [chloroplast] + 0.00342562 prot_P56779 [chloroplast] + 0.00150243 prot_P56781 [chloroplast] + 0.0025454 prot_P56782 [chloroplast] + 0.00239724 prot_P56790 [chloroplast] + 0.00163125 prot_P60129 [chloroplast] + 0.00139477 prot_P61839 [chloroplast] + 0.00161446 prot_P62095 [chloroplast] + 0.00152104 prot_P62100 [chloroplast] + 0.00138054 prot_P62109 [chloroplast] + 0.00172321 prot_P62113 [chloroplast] -> O2, oxygen [chloroplast] + 4 H+, proton [thylakoidLumen] + 2 Plastoquinol-9 [chloroplast]
   Genes: ATTanz_1_CG10190 and ATTanz_1_CG10430 and ATTanz_1_CG11250 and ATTanz_1_CG11460 and ATTanz_1_1G15490 and ATTanz_1_1G42390 and ATTanz_1_1G59910 and ATTanz_1_1G70640 and ATTanz_1_2G14190 and ATTanz_1_2G29960 and ATTanz_1_3G30260 and ATTanz_1_3G46540 and ATTanz_1_4G28350 and AtCg00070 and AtCg00080 and AtCg00220 and AtCg00270 and AtCg00300 and AtCg00550 and AtCg00560 and AtCg00570 and AtCg00580 and AtCg00690 and AtCg00700